# Cardiolipin Biosynthesis CL(i-16:0/a-17:0/a-17:0/i-21:0) (PW375066)

Organism: Homo sapiens
Category: Metabolic

## Summary
Cardiolipin (CL) is an important component of the inner mitochondrial membrane where it constitutes about 20% of the total lipid composition. It is essential for the optimal function of numerous enzymes that are involved in mitochondrial energy metabolism (Wikipedia). Cardiolipin biosynthesis occurs mainly in the mitochondria, but there also exists an alternative synthesis route for CDP-diacylglycerol that takes place in the endoplasmic reticulum. This second route may supplement this pathway. All membrane-localized enzymes are coloured dark green in the image. First, dihydroxyacetone phosphate (or glycerone phosphate) from glycolysis is used by the cytosolic enzyme glycerol-3-phosphate dehydrogenase [NAD(+)] to synthesize sn-glycerol 3-phosphate. Second, the mitochondrial outer membrane enzyme glycerol-3-phosphate acyltransferase esterifies an acyl-group to the sn-1 position of sn-glycerol 3-phosphate to form 1-acyl-sn-glycerol 3-phosphate (lysophosphatidic acid or LPA). Third, the enzyme 1-acyl-sn-glycerol-3-phosphate acyltransferase converts LPA into phosphatidic acid (PA or 1,2-diacyl-sn-glycerol 3-phosphate) by esterifying an acyl-group to the sn-2 position of the glycerol backbone. PA is then transferred to the inner mitochondrial membrane to continue cardiolipin synthesis. Fourth, magnesium-dependent phosphatidate cytidylyltransferase catalyzes the conversion of PA into CDP-diacylglycerol. Fifth, CDP-diacylglycerol--glycerol-3-phosphate 3-phosphatidyltransferase synthesizes phosphatidylglycerophosphate (PGP). Sixth, phosphatidylglycerophosphatase and protein-tyrosine phosphatase dephosphorylates PGP to form phosphatidylglycerol (PG). Last, cardiolipin synthase catalyzes the synthesis of cardiolipin by transferring a phosphatidyl group from a second CDP-diacylglycerol to PG. It requires a divalent metal cation cofactor.

## Proteins
Glycerol-3-phosphate dehydrogenase [NAD(+)], cytoplasmic (GPD1, P21695); 1-Acyl-sn-glycerol-3-phosphate acyltransferase epsilon (AGPAT5, Q9NUQ2); Phosphatidate cytidylyltransferase 2 (CDS2, O95674); CDP-diacylglycerol--glycerol-3-phosphate 3-phosphatidyltransferase, mitochondrial (PGS1, Q32NB8); Phosphatidylglycerophosphatase and protein-tyrosine phosphatase 1 (PTPMT1, Q8WUK0); Cardiolipin synthase (CRLS1, Q9UJA2); Glycerol-3-phosphate acyltransferase

## Genes in the diagram
GPAM

## Metabolites
Anteisoheptadecanoyl-CoA; CDP-DG(a-17:0/i-21:0); CDP-DG(i-16:0/a-17:0); Coenzyme A; Cytidine monophosphate; Cytidine triphosphate; Dihydroxyacetone phosphate; Glycerol 3-phosphate; Hydrogen Ion; Isohexadecanoyl-CoA; NAD; NADH; PG(16:0/16:0); Phosphate; Pyrophosphate; Water

## Reactions among these elements
1. Dihydroxyacetone phosphate + NADH => Glycerol 3-phosphate + NAD; catalyst: Glycerol-3-phosphate dehydrogenase [NAD(+)], cytoplasmic (GPD1)

## References
PMID 16678169, PMID 21173190, PMID 22409430, PMID 18238778, PMID 16460752